One subsystem of AGORA2 Dolosigranulum pigrum KPL1931 CDC4294 98, a genome-scale metabolic model of Dolosigranulum pigrum KPL1931 CDC4294 98, version 2.01: 8 reactions and 8 genes.

1. 6-phospho-beta-galactosidase, EC 3.2.1.85
   H2O + Lactose 6-phosphate <=> 6-Phospho-D-galactose + beta D-glucose  (cytosol)
   Genes: B8A44_RS04685

2. galactose-6-phosphate isomerase, EC 5.3.1.26
   6-Phospho-D-galactose <=> D-Tagatose 6-phosphate  (cytosol)
   Genes: B8A44_RS04740 or B8A44_RS04735

3. b-galactosidase, EC 3.2.1.23
   H2O + Lactose => D-Galactose + D-glucose  (cytosol)
   Genes: B8A44_RS08795

4. Galactokinase, EC 2.7.1.6
   ATP + D-Galactose => ADP + D-galactopyranose 1-phosphate + H+  (cytosol)
   Genes: B8A44_RS08785

5. Galactose-1-Phosphate Uridylyltransferase, EC 2.7.7.10, 2.7.7.64
   D-galactopyranose 1-phosphate + H+ + UTP <=> Diphosphate + UDP-D-galactose(2-)  (cytosol)
   Genes: B8A44_RS03935

6. UDPglucose 4-Epimerase, EC 5.1.3.2
   UDPglucose <=> UDP-D-galactose(2-)  (cytosol)
   Genes: B8A44_RS06880

7. UDPglucose-Hexose-1-Phosphate Uridylyltransferase, EC 2.7.7.12
   D-galactopyranose 1-phosphate + UDPglucose <=> D-Glucose 1-phosphate + UDP-D-galactose(2-)  (cytosol)

8. Tagatose-bisphosphate aldolase, EC 4.1.2.40
   D-Tagatose 1,6-biphosphate <=> Dihydroxyacetone phosphate + Glyceraldehyde 3-phosphate  (cytosol)
   Genes: B8A44_RS04765

Subsystem: Galactose metabolism